# Cardiolipin Biosynthesis CL(i-13:0/i-13:0/i-14:0/i-16:0) (SMP0057360, PW058281)

Organism: Homo sapiens
Category: Disease

## Summary
Cardiolipin (CL) is an important component of the inner mitochondrial membrane where it constitutes about 20% of the total lipid composition. It is essential for the optimal function of numerous enzymes that are involved in mitochondrial energy metabolism. (Wikipedia) Cardiolipin biosynthesis occurs mainly in the mitochondria, but there also exists an alternative synthesis route for CDP-diacylglycerol that takes place in the endoplasmic reticulum. This second route may supplement this pathway. All membrane-localized enzymes are coloured dark green in the image. First, dihydroxyacetone phosphate (or glycerone phosphate) from glycolysis is used by the cytosolic enzyme glycerol-3-phosphate dehydrogenase [NAD(+)] to synthesize sn-glycerol 3-phosphate. Second, the mitochondrial outer membrane enzyme glycerol-3-phosphate acyltransferase esterifies an acyl-group to the sn-1 position of sn-glycerol 3-phosphate to form 1-acyl-sn-glycerol 3-phosphate (lysophosphatidic acid or LPA). Third, the enzyme 1-acyl-sn-glycerol-3-phosphate acyltransferase converts LPA into phosphatidic acid (PA or 1,2-diacyl-sn-glycerol 3-phosphate) by esterifying an acyl-group to the sn-2 position of the glycerol backbone. PA is then transferred to the inner mitochondrial membrane to continue cardiolipin synthesis. Fourth, magnesium-dependent phosphatidate cytidylyltransferase catalyzes the conversion of PA into CDP-diacylglycerol. Fifth, CDP-diacylglycerol--glycerol-3-phosphate 3-phosphatidyltransferase synthesizes phosphatidylglycerophosphate (PGP). Sixth, phosphatidylglycerophosphatase and protein-tyrosine phosphatase dephosphorylates PGP to form phosphatidylglycerol (PG). Last, cardiolipin synthase catalyzes the synthesis of cardiolipin by transferring a phosphatidyl group from a second CDP-diacylglycerol to PG. It requires a divalent metal cation cofactor. Newly synthesized cardiolipins undergo remodeling, a process carried out by the enzyme tafazzin. A mutated tafazzin gene disrupts this post-synthetic remodeling and causes Barth syndrome (BTHS), an X-linked human disease (PMID: 16973164). BTHS patients seem to lack acyl specificity and consequently, many potential cardiolipin species can exist (PMID: 16226238).

## Reactions and transport
1. NADH + Dihydroxyacetone phosphate + Hydrogen Ion => NAD + Glycerol 3-phosphate; catalyst: Glycerol-3-phosphate dehydrogenase [NAD(+)], cytoplasmic (GPD1)
2. Isotridecanoyl-CoA + Glycerol 3-phosphate => Coenzyme A + LPA(i-13:0/0:0); catalyst: Glycerol-3-phosphate acyltransferase 1, mitochondrial (GPAM)
3. LPA(i-13:0/0:0) + Isotridecanoyl-CoA => Coenzyme A + PA(i-13:0/i-13:0); catalyst: 1-acyl-sn-glycerol-3-phosphate acyltransferase epsilon (AGPAT5)
4. Cytidine triphosphate + PA(i-13:0/i-13:0) => CDP-DG(i-13:0/i-13:0) + Pyrophosphate; catalyst: Phosphatidate cytidylyltransferase 2 (CDS2); EC 2.7.7.41
5. CDP-DG(i-13:0/i-13:0) + Glycerol 3-phosphate => Cytidine monophosphate + PGP(i-13:0/i-13:0); catalyst: CDP-diacylglycerol--glycerol-3-phosphate 3-phosphatidyltransferase, mitochondrial (PGS1); EC 2.7.8.5
6. Water + PGP(i-13:0/i-13:0) => Phosphate + PG(i-13:0/i-13:0); catalyst: Phosphatidylglycerophosphatase and protein-tyrosine phosphatase 1 (PTPMT1)
7. CDP-DG(i-14:0/i-16:0) + PG(i-13:0/i-13:0) => Cytidine monophosphate + CL(i-13:0/i-13:0/i-14:0/i-16:0); catalyst: Cardiolipin synthase (CRLS1)

## Linked pathways
Glycolysis via Dihydroxyacetone phosphate

## Proteins
Phosphatidate cytidylyltransferase 2 (CDS2, O95674); Cardiolipin synthase (CRLS1, Q9UJA2); CDP-diacylglycerol--glycerol-3-phosphate 3-phosphatidyltransferase, mitochondrial (PGS1, Q32NB8); Glycerol-3-phosphate acyltransferase 1, mitochondrial (GPAM, Q9HCL2); Glycerol-3-phosphate dehydrogenase [NAD(+)], cytoplasmic (GPD1, P21695); Phosphatidylglycerophosphatase and protein-tyrosine phosphatase 1 (PTPMT1, Q8WUK0); 1-acyl-sn-glycerol-3-phosphate acyltransferase epsilon (AGPAT5, Q9NUQ2)

## Metabolites
CDP-DG(i-13:0/i-13:0); CDP-DG(i-14:0/i-16:0); CL(i-13:0/i-13:0/i-14:0/i-16:0); Coenzyme A; Cytidine monophosphate; Cytidine triphosphate; Dihydroxyacetone phosphate; Glycerol 3-phosphate; Hydrogen Ion; Isotridecanoyl-CoA; LPA(i-13:0/0:0); NAD; NADH; PA(i-13:0/i-13:0); PG(i-13:0/i-13:0); PGP(i-13:0/i-13:0); Phosphate; Pyrophosphate; Water

## References
PMID 16678169, PMID 21173190, PMID 22409430, PMID 18238778, PMID 16460752, PMID 24549054, PMID 7772607, PMID 14702039, PMID 17974005